One subsystem of RehMBEL1391 (m-jahn/genome-scale-models), a genome-scale metabolic model of Cupriavidus necator H16: 14 reactions and 12 genes.

1. L-cysteine sulfinic acid desulfurase, EC 4.1.1.12
   3-Sulfino-L-alanine + H+ => L-Alanine + sulfur dioxide  (cytosol)
   Genes: H16_A3009

2. serine Oacetyltransferase, EC 2.3.1.30
   L-Serine + Acetyl-CoA <=> O-Acetyl-L-serine + CoA  (cytosol)
   Genes: H16_A1216

3. O-acetylhomoserine (thiol)-lyase, EC 2.5.1.49
   Thiosulfate + Reduced thioredoxin + O-Acetyl-L-serine => Acetate + L-Cysteine + Sulfite + Oxidized thioredoxin + H+  (cytosol)
   Genes: H16_A1313 or H16_B2229

4. cysteine synthase, EC 2.5.1.47
   Hydrogen sulfide + O-Acetyl-L-serine => L-Cysteine + Acetate  (cytosol)
   Genes: H16_B2378 or H16_A0807 or H16_A1903

5. cysteine synthase, EC 2.5.1.47
   O-Acetyl-L-serine + Thiosulfate => Acetate + S-Sulfo-L-cysteine + H+  (cytosol)
   Genes: H16_B2378 or H16_A0807 or H16_A1903

6. cysteine synthase, EC 2.5.1.47
   Reduced thioredoxin + O-Acetyl-L-serine + Thiosulfate => Acetate + Sulfite + H+ + Oxidized thioredoxin + L-Cysteine  (cytosol)
   Genes: H16_B2378 or H16_A0807 or H16_A1903

7. cystathionine gamma-synthase, EC 2.5.1.48
   O-Acetyl-L-serine + Thiosulfate => H+ + Acetate + S-Sulfo-L-cysteine  (cytosol)
   Genes: H16_A2606

8. L-serine dehydratase, EC 4.3.1.17
   L-Serine => H2O + 2-Aminoacrylate Dehydroalanine  (cytosol)
   Genes: H16_A3622

9. cystathionine betalyase, EC 4.4.1.8
   L-Cystine + H2O => Pyruvate + Thiocysteine + Ammonium  (cytosol)
   Genes: H16_A1447

10. L-lactate dehydrogenase, EC 1.1.1.27
   H+ + Mercaptopyruvate + Nicotinamide adenine dinucleotide -reduced => NAD+ + 3-Mercaptolactate  (cytosol)
   Genes: H16_A0666

11. Sulfate adenyltransferase, EC 2.7.7.4
   Selenate + ATP <=> H+ + Adenylylselenate + Diphosphate  (cytosol)

12. aspartate aminotransferase, EC 2.6.1.1
   Mercaptopyruvate + L-Glutamate => 2-Oxoglutarate + L-Cysteine  (cytosol)
   Genes: H16_A2857

13. aspartate aminotransferase, EC 2.6.1.1
   H+ + 2-Oxoglutarate + 3-Sulfino-L-alanine => 3-Sulfinylpyruvate + L-Glutamate  (cytosol)
   Genes: H16_A2857

14. aspartate aminotransferase, EC 2.6.1.1
   2-Oxoglutarate + L-Cysteate => L-Glutamate + 3-Sulfopyruvate  (cytosol)
   Genes: H16_A2857

Genes: H16_A3009, H16_A2857, H16_A1216, H16_A3622, H16_A1447, H16_A1313, H16_B2229, H16_A0666, H16_B2378, H16_A0807, H16_A1903, H16_A2606

Subsystem: Cysteine Metabolism